Ubiquinone and other terpenoid-quinone biosynthesis in Leptotrichia hofstadii F0254
Subsystem of AGORA2 Leptotrichia hofstadii F0254, a genome-scale metabolic model of Leptotrichia hofstadii F0254, version 2.01. It holds 12 reactions.
Reactions are grouped by the subsystem they have in other AGORA2 strains.

- 4-hydroxybenzoate + all-trans-Octaprenyl diphosphate → 3-Octaprenyl-4-hydroxybenzoate + Diphosphate in the cytoplasm. Hydroxybenzoate octaprenyltransferase (EC 2.5.1.39), no gene assigned. MetaNetX MNXR55621.
- 3-Octaprenyl-4-hydroxybenzoate + proton → 2-Octaprenylphenol + Carbon dioxide in the cytoplasm. Octaprenyl-hydroxybenzoate decarboxylase (EC 4.1.1.-), no gene assigned. MetaNetX MNXR3978.
- 2-Octaprenylphenol + 2 ATP + 3 Water + Nicotinamide adenine dinucleotide → 2-Octaprenyl-6-hydroxyphenol + 2 ADP + 3 proton + Nicotinamide adenine dinucleotide - reduced + 2 hydrogenphosphate in the cytoplasm. 2-Octaprenylphenol hydroxylase (anaerobic), no gene assigned. MetaNetX MNXR3981.
- 2-Octaprenyl-6-hydroxyphenol + S-Adenosyl-L-methionine → 2-Octaprenyl-6-methoxyphenol + S-Adenosyl-L-homocysteine + proton in the cytoplasm. 2-octaprenyl-6-hydroxyphenol methylase (EC 2.1.1.222, 2.1.1.64), no gene assigned. MetaNetX MNXR3953.
- 2-Octaprenyl-6-methoxyphenol + 2 ATP + 3 Water + Nicotinamide adenine dinucleotide → 2-Octaprenyl-6-methoxy-1,4-benzoquinol + 2 ADP + 3 proton + Nicotinamide adenine dinucleotide - reduced + 2 hydrogenphosphate in the cytoplasm. 2-octaprenyl-6-methoxyphenol hydroxylase (anaerobic) (EC 1.14.13.-), no gene assigned.
- 2-Octaprenyl-6-methoxy-1,4-benzoquinol + S-Adenosyl-L-methionine → 2-Octaprenyl-3-methyl-6-methoxy- 1,4-benzoquinol + S-Adenosyl-L-homocysteine + proton in the cytoplasm. 2-Octaprenyl-6-methoxy-benzoquinol methylase (EC 2.1.1.201), no gene assigned. MetaNetX MNXR69584.
- 2-Octaprenyl-3-methyl-6-methoxy- 1,4-benzoquinol + 2 ATP + 3 Water + Nicotinamide adenine dinucleotide → 2-Octaprenyl-3-methyl-5-hydroxy-6-methoxy-1,4-benzoquinol + 2 ADP + 3 proton + Nicotinamide adenine dinucleotide - reduced + 2 hydrogenphosphate in the cytoplasm. 2-Octaprenyl-3-methyl-6-methoxy-1,4-benzoquinol hydroxylase (anaerobic) (EC 1.14.13.-), no gene assigned. MetaNetX MNXR69587.
- 2-Octaprenyl-3-methyl-5-hydroxy-6-methoxy-1,4-benzoquinol + S-Adenosyl-L-methionine → S-Adenosyl-L-homocysteine + proton + Ubiquinol-8 in the cytoplasm. 3-Dimethylubiquinonol 3-methyltransferase (EC 2.1.1.64), no gene assigned. MetaNetX MNXR1632.
- S-Adenosyl-L-homocysteine + proton + Menaquinone 7 → 2-Demethylmenaquinone 7 + S-Adenosyl-L-methionine in the cytoplasm. S-adenosylmethione:2-demthylmenaquinone methyltransferase (menaquinone 7), reversed (EC 2.1.1.163), no gene assigned. MetaNetX MNXR81103.
- 2-Demethylmenaquinone 7 + Carbon dioxide + Nicotinamide adenine dinucleotide - reduced + Diphosphate → 1,4-Dihydroxy-2-naphthoate + all-trans-Heptaprenyl diphosphate + Nicotinamide adenine dinucleotide in the cytoplasm. 1,4-dihydroxy-2-naphthoate polyprenyltransferase (EC 2.5.1.74), no gene assigned. MetaNetX MNXR79883.
- 1,4-Dihydroxy-2-naphthoate + proton + all-trans-Octaprenyl diphosphate → 2-Demethylmenaquinol 8 + Carbon dioxide + Diphosphate in the cytoplasm. 1,4-dihydroxy-2-naphthoate octaprenyltransferase (EC 2.5.1.74), no gene assigned. MetaNetX MNXR55224.
- 2-Demethylmenaquinol 8 + S-Adenosyl-L-methionine → S-Adenosyl-L-homocysteine + proton + Menaquinol 8 in the cytoplasm. S-adenosylmethione:2-demthylmenaquinole methyltransferase (menaquinone 8) (EC 2.1.1.163), no gene assigned. MetaNetX MNXR710.